Path2Models BMID000000140728: Ubiquinone and other terpenoid-quinone biosynthesis
Organism: Shewanella sp. (strain W3-18-1)
31 reactions and 33 genes.
The model assigns no subsystems; reactions are grouped by the KEGG pathway of their KEGG reaction, so a group may be only a fragment of its pathway. Arrows are two-way because the pipeline did not curate directions.

1. 4-(2-carboxyphenyl)-4-oxobutanoyl-CoA dehydratase (cyclizing), EC 4.1.3.36
   H2O + 1,4-dihydroxy-2-naphthoyl-CoA(4-) <=> H(+) + 4-(2'-carboxyphenyl)-4-oxobutyryl-CoA  (intracellular)
   Genes: Sputw3181_4046 or MetaCyc_GCOY_4168_MONOMER

2. O-Succinylbenzoate:CoA ligase (AMP-forming), EC 6.2.1.26
   diphosphate(3-) + AMP + 4-(2'-carboxyphenyl)-4-oxobutyryl-CoA <=> CoA + 2-succinatobenzoate + ATP  (intracellular)
   Genes: Sputw3181_3901 or MetaCyc_GCOY_4020_MONOMER

3. (1R,6R)-6-hydroxy-2-succinylcyclohexa-2,4-diene-1-carboxylate hydrolyase (2-succinylbenzoate-forming), EC 4.2.1.113
   2-succinatobenzoate + H2O <=> (1R,6R)-2-(3-carboxylatopropanoyl)-6-hydroxycyclohexa-2,4-diene-1-carboxylate  (intracellular)
   Genes: Sputw3181_3900 or MetaCyc_GCOY_4019_MONOMER

4. 2-succinyl-6-hydroxy-2,4-cyclohexadiene-1-carboxylate synthase, EC 4.2.99.20
   (1R,6R)-2-(3-carboxylatopropanoyl)-6-hydroxycyclohexa-2,4-diene-1-carboxylate + pyruvate <=> 2-succinyl-5-enolpyruvyl-6-hydroxy-3-cyclohexene-1-carboxylate  (intracellular)
   Genes: Sputw3181_3899 or MetaCyc_GCOY_4018_MONOMER

5. 2-succinyl-5-enolpyruvyl-6-hydroxy-3-cyclohexene-1-carboxylate synthase, EC 2.2.1.9
   H(+) + 2-oxoglutarate + isochorismate(2-) <=> CO(2) + 2-succinyl-5-enolpyruvyl-6-hydroxy-3-cyclohexene-1-carboxylate  (intracellular)
   Genes: Sputw3181_3898 or MetaCyc_GCOY_4017_MONOMER

6. 4-hydroxy-3-polyprenylbenzoate carboxy-lyase, EC 4.1.1.-
   H(+) + 4-Hydroxy-3-polyprenylbenzoate <=> CO(2) + 2-Polyprenylphenol  (intracellular)
   Genes: Sputw3181_0589 or Sputw3181_3345

7. 2-polyprenylphenol,NADPH:oxygen oxidoreductase (6-hydroxylating)
   H2O + NADP(+) + 2-Polyprenyl-6-hydroxyphenol <=> H(+) + dioxygen + 2-Polyprenylphenol + NADPH  (intracellular)
   Genes: Sputw3181_3666

8. R04987, EC 1.14.13.-
   3-(all-trans-octaprenyl)benzene-1,2-diol + H2O + NADP(+) <=> H(+) + 2-octaprenylphenol + dioxygen + NADPH  (intracellular)
   Genes: Sputw3181_3666 or MetaCyc_GCOY_3770_MONOMER

9. 3-octaprenyl-4-hydroxybenzoate carboxy-lyase, EC 4.1.1.-
   H(+) + 4-hydroxy-3-octaprenylbenzoate <=> CO(2) + 2-octaprenylphenol  (intracellular)
   Genes: Sputw3181_0589 or Sputw3181_3345 or MetaCyc_GCOY_605_MONOMER

10. 4-Hydroxyphenylpyruvate:oxygen oxidoreductase (hydroxylating,decarboxylating), EC 1.13.11.27
   CO(2) + homogentisate <=> 3-(4-hydroxyphenyl)pyruvate + dioxygen  (intracellular)
   Genes: Sputw3181_2355 or MetaCyc_GCOY_2433_MONOMER

11. L-tyrosine:2-oxoglutarate aminotransferase, EC 2.6.1.1, 2.6.1.5, 2.6.1.57, 2.6.1.9
   2-oxoglutarate + L-tyrosine zwitterion <=> 3-(4-hydroxyphenyl)pyruvate + L-glutamate  (intracellular)
   Genes: Sputw3181_1967 or Sputw3181_1829 or Sputw3181_2060

12. R08773, EC 1.14.13.-
   H2O + 2-Polyprenyl-6-methoxy-1,4-benzoquinone <=> dioxygen + 2-Polyprenyl-6-methoxyphenol  (intracellular)
   Genes: Sputw3181_0728

13. S-adenosyl-L-methionine:3-polyprenylcatechol 1-O-methyltransferase, EC 2.1.1.222
   H(+) + S-adenosyl-L-homocysteine + 2-Polyprenyl-6-methoxyphenol <=> S-adenosyl-L-methionine + 2-Polyprenyl-6-hydroxyphenol  (intracellular)
   Genes: Sputw3181_1941

14. S-adenosyl-L-methionine:3-(all-trans-octaprenyl)benzene-1,2-diol 2-O-methyltransferase, EC 2.1.1.222, 2.1.1.64
   H(+) + 2-methoxy-6-(all-trans-octaprenyl)phenol + S-adenosyl-L-homocysteine <=> S-adenosyl-L-methionine + 3-(all-trans-octaprenyl)benzene-1,2-diol  (intracellular)
   Genes: Sputw3181_1941 or MetaCyc_GCOY_2004_MONOMER

15. R08781, EC 2.1.1.114, 2.1.1.64
   S-adenosyl-L-homocysteine + Ubiquinone <=> S-adenosyl-L-methionine + 2-Polyprenyl-3-methyl-5-hydroxy-6-methoxy-1,4-benzoquinone  (intracellular)
   Genes: Sputw3181_1941

16. R08775, EC 1.14.13.-
   H2O + NADP(+) + 2-Polyprenyl-3-methyl-5-hydroxy-6-methoxy-1,4-benzoquinone <=> H(+) + dioxygen + NADPH + 2-Polyprenyl-3-methyl-6-methoxy-1,4-benzoquinone  (intracellular)
   Genes: Sputw3181_1050

17. R08774, EC 2.1.1.201
   S-adenosyl-L-homocysteine + 2-Polyprenyl-3-methyl-6-methoxy-1,4-benzoquinone <=> S-adenosyl-L-methionine + 2-Polyprenyl-6-methoxy-1,4-benzoquinone  (intracellular)
   Genes: Sputw3181_3664

18. R05614, EC 2.1.1.64
   H(+) + S-adenosyl-L-homocysteine + Ubiquinone-8 <=> S-adenosyl-L-methionine + 5-hydroxy-6-methoxy-3-methyl-2-octaprenyl-1,4-benzoquinone  (intracellular)
   Genes: Sputw3181_1941

19. 2-Octaprenyl-3-methyl-6-methoxy-1,4-benzoquinone ,NADPH2:oxygen oxidoreductase, EC 1.14.13.-
   H2O + NADP(+) + 5-hydroxy-6-methoxy-3-methyl-2-octaprenyl-1,4-benzoquinone <=> H(+) + dioxygen + NADPH + 2-Octaprenyl-3-methyl-6-methoxy-1,4-benzoquinone  (intracellular)
   Genes: Sputw3181_1050

20. methyltransferase, EC 2.1.1.163, 2.1.1.201
   H(+) + S-adenosyl-L-homocysteine + 2-Octaprenyl-3-methyl-6-methoxy-1,4-benzoquinone <=> S-adenosyl-L-methionine + 6-methoxy-2-octaprenyl-1,4-benzoquinone  (intracellular)
   Genes: Sputw3181_3664

21. R04989, EC 1.14.13.-
   2-methoxy-6-(all-trans-octaprenyl)phenol + dioxygen + NADPH <=> 6-methoxy-2-octaprenyl-1,4-benzoquinone + H2O + NADP(+)  (intracellular)
   Genes: Sputw3181_0728

22. R06859, EC 2.1.1.163
   H(+) + Phylloquinone + S-adenosyl-L-homocysteine <=> S-adenosyl-L-methionine + demethylphylloquinone  (intracellular)
   Genes: Sputw3181_3664

23. R06858, EC 2.5.1.-
   1,4-dihydroxy-2-naphthoate + Phytyl diphosphate <=> diphosphate(3-) + CO(2) + demethylphylloquinone  (intracellular)
   Genes: Sputw3181_2299

24. all-trans-polyprenyl diphosphate:1,4-dihydroxy-2-naphthoate polyprenyltransferase, EC 2.5.1.74
   1,4-dihydroxy-2-naphthoate + all-trans-Octaprenyl diphosphate <=> diphosphate(3-) + CO(2) + 2-Demethylmenaquinone  (intracellular)
   Genes: Sputw3181_2299

25. S-adenosyl-L-methione:demethylmenaquinone methyltransferase, EC 2.1.1.163
   H(+) + S-adenosyl-L-homocysteine + Menaquinone <=> S-adenosyl-L-methionine + 2-Demethylmenaquinone  (intracellular)
   Genes: Sputw3181_3664

26. Polyisopentenylpyrolinate:4-hydroxybenzoate nonaprenyltransferase, EC 2.5.1.-, 2.5.1.39
   H(+) + diphosphate(3-) + 4-Hydroxy-3-polyprenylbenzoate <=> 4-hydroxybenzoate + all-trans-Polyprenyl diphosphate  (intracellular)
   Genes: Sputw3181_0569

27. chorismate pyruvate-lyase (4-hydroxybenzoate-forming), EC 4.1.3.40
   4-hydroxybenzoate + pyruvate <=> chorismate(2-)  (intracellular)
   Genes: Sputw3181_3946 or MetaCyc_GCOY_4065_MONOMER

28. chorismate hydroxymutase, EC 5.4.4.2, 5.4.99.6
   chorismate(2-) <=> isochorismate(2-)  (intracellular)
   Genes: Sputw3181_0080 or MetaCyc_GCOY_83_MONOMER

29. all-trans-octaprenyl-diphosphate:4-hydroxybenzoate 3-octaprenyltransferase, EC 2.5.1.-, 2.5.1.39
   4-hydroxybenzoate + all-trans-Octaprenyl diphosphate <=> diphosphate(3-) + 4-hydroxy-3-octaprenylbenzoate  (intracellular)
   Genes: Sputw3181_0569 or MetaCyc_GCOY_585_MONOMER

30. 4-Hydroxybenzoyl-CoA hydrolase, EC 3.1.2.23
   H2O + 4-hydroxybenzoyl-CoA(4-) <=> H(+) + CoA + 4-hydroxybenzoate  (intracellular)
   Genes: MetaCyc_GCOY_2513_MONOMER

31. 1,4-dihydroxy-2-naphthoyl-CoA hydrolase, EC 3.1.2.28
   H2O + 1,4-dihydroxy-2-naphthoyl-CoA(4-) <=> H(+) + CoA + 1,4-dihydroxy-2-naphthoate  (intracellular)
   Genes: MetaCyc_GCOY_2513_MONOMER

Genes: Sputw3181_3899, MetaCyc_GCOY_4018_MONOMER, Sputw3181_4046, MetaCyc_GCOY_4168_MONOMER, Sputw3181_3901, MetaCyc_GCOY_4020_MONOMER, Sputw3181_3900, MetaCyc_GCOY_4019_MONOMER, Sputw3181_3898, MetaCyc_GCOY_4017_MONOMER, Sputw3181_1941, MetaCyc_GCOY_2004_MONOMER, Sputw3181_3666, MetaCyc_GCOY_3770_MONOMER, Sputw3181_0589, Sputw3181_3345, MetaCyc_GCOY_605_MONOMER, Sputw3181_3946, MetaCyc_GCOY_4065_MONOMER, Sputw3181_0080, MetaCyc_GCOY_83_MONOMER, Sputw3181_2355, MetaCyc_GCOY_2433_MONOMER, Sputw3181_0569, MetaCyc_GCOY_585_MONOMER, Sputw3181_3664, Sputw3181_2299, Sputw3181_0728, Sputw3181_1050, Sputw3181_1967, Sputw3181_1829, Sputw3181_2060, MetaCyc_GCOY_2513_MONOMER